Pathway: Microbial metabolism in diverse environments - Cicer arietinum (chickpea) (part 1 of 2)
KEGG pathway cam01120
Organism: Cicer arietinum (chickpea) (Eukaryotes > Plants > Eudicots > Pea family)
The steps and any description are KEGG's general ones. This genome's genes are matched to them by orthology.
Class: Pathway map

Reductive pentose phosphate cycle (Calvin cycle) (module M00165, complete in this genome)
1) CO2 + D-Ribulose 1,5-bisphosphate <=> 3-Phospho-D-glycerate. D-Ribulose 1,5-bisphosphate + CO2 + H2O <=> 2 3-Phospho-D-glycerate (R00024, EC 4.1.1.39). Catalysed by ribulose-bisphosphate carboxylase large chain: 101494759, rbcL (6797517); ribulose-bisphosphate carboxylase small chain: 101499528, 105851539.
2) 3-Phospho-D-glycerate <=> 3-Phospho-D-glyceroyl phosphate. ATP + 3-Phospho-D-glycerate <=> ADP + 3-Phospho-D-glyceroyl phosphate (R01512, EC 2.7.2.3). Catalysed by phosphoglycerate kinase: 101504483, 101506568, 101506903.
3) 3-Phospho-D-glyceroyl phosphate <=> D-Glyceraldehyde 3-phosphate. D-Glyceraldehyde 3-phosphate + Orthophosphate + NAD+ <=> 3-Phospho-D-glyceroyl phosphate + NADH + H+ (R01061, EC 1.2.1.12). Catalysed by glyceraldehyde 3-phosphate dehydrogenase (phosphorylating): 101491257, GAPDH (101491441), 101493264, 101504216. Alternatively: D-Glyceraldehyde 3-phosphate + Orthophosphate + NADP+ <=> 3-Phospho-D-glyceroyl phosphate + NADPH + H+ (R01063, EC 1.2.1.13). Catalysed by glyceraldehyde-3-phosphate dehydrogenase (NADP+) (phosphorylating): 101493610, 101505130.
4) D-Glyceraldehyde 3-phosphate <=> Glycerone phosphate (R01015, EC 5.3.1.1). Catalysed by triosephosphate isomerase (TIM): 101497316, 101505129, 101508592, 101508638.
5) D-Glyceraldehyde 3-phosphate + Glycerone phosphate <=> D-Fructose 1,6-bisphosphate. D-Fructose 1,6-bisphosphate <=> Glycerone phosphate + D-Glyceraldehyde 3-phosphate (R01068, EC 4.1.2.13). Catalysed by fructose-bisphosphate aldolase, class I: 101494431, aldolase (101496901), 101497227, 101499242, ALDC (101501462), 101503614, 101514784.
6) D-Fructose 1,6-bisphosphate <=> D-Fructose 6-phosphate. D-Fructose 1,6-bisphosphate + H2O <=> D-Fructose 6-phosphate + Orthophosphate (R00762, EC 3.1.3.11). Catalysed by fructose-1,6-bisphosphatase I: 101493514, 101494346, 101500563, 101513714.
7) D-Fructose 6-phosphate + D-Glyceraldehyde 3-phosphate <=> D-Erythrose 4-phosphate + D-Xylulose 5-phosphate (R01067, EC 2.2.1.1). Catalysed by transketolase: 101500139, 101511760.
8) D-Erythrose 4-phosphate + Glycerone phosphate <=> Sedoheptulose 1,7-bisphosphate. Sedoheptulose 1,7-bisphosphate <=> Glycerone phosphate + D-Erythrose 4-phosphate (R01829, EC 4.1.2.13). Catalysed by fructose-bisphosphate aldolase, class I: 101494431, aldolase, 101497227, 101499242, ALDC, 101503614, 101514784.
9) From the product of step 7: D-Erythrose 4-phosphate + D-Fructose 6-phosphate <=> Sedoheptulose 7-phosphate + D-Glyceraldehyde 3-phosphate. Sedoheptulose 7-phosphate + D-Glyceraldehyde 3-phosphate <=> D-Erythrose 4-phosphate + D-Fructose 6-phosphate (R08575, EC 2.2.1.2). Catalysed by transaldolase: 101500332, 101501711, 101507457.
10) From the product of step 8: Sedoheptulose 1,7-bisphosphate <=> Sedoheptulose 7-phosphate. Sedoheptulose 1,7-bisphosphate + H2O <=> Sedoheptulose 7-phosphate + Orthophosphate (R01845, EC 3.1.3.37). Catalysed by sedoheptulose-bisphosphatase: 101509633.
11) Sedoheptulose 7-phosphate + D-Glyceraldehyde 3-phosphate <=> D-Ribose 5-phosphate + D-Xylulose 5-phosphate (R01641, EC 2.2.1.1). Catalysed by transketolase: 101500139, 101511760.
12) D-Ribose 5-phosphate <=> D-Ribulose 5-phosphate (R01056, EC 5.3.1.6). Catalysed by ribose 5-phosphate isomerase A: 101494582, 101498920, 101515148.
13) From the product of step 11: D-Xylulose 5-phosphate <=> D-Ribulose 5-phosphate. D-Ribulose 5-phosphate <=> D-Xylulose 5-phosphate (R01529, EC 5.1.3.1). Catalysed by ribulose-phosphate 3-epimerase: 101489323, 101490106, 101491133, 101501537.
14) D-Ribulose 5-phosphate <=> D-Ribulose 1,5-bisphosphate. ATP + D-Ribulose 5-phosphate <=> ADP + D-Ribulose 1,5-bisphosphate (R01523, EC 2.7.1.19). Catalysed by phosphoribulokinase: 101503694.

Pentose phosphate pathway (Pentose phosphate cycle) (module M00004, complete in this genome)
1) beta-D-Glucose 6-phosphate <=> D-Glucono-1,5-lactone 6-phosphate. beta-D-Glucose 6-phosphate + NADP+ <=> D-Glucono-1,5-lactone 6-phosphate + NADPH + H+ (R02736, EC 1.1.1.363, 1.1.1.49). Catalysed by glucose-6-phosphate 1-dehydrogenase: 101494735, 101495934, 101498020, 101503278, 101505505. Alternatively: beta-D-Glucose 6-phosphate + NAD+ <=> D-Glucono-1,5-lactone 6-phosphate + NADH + H+ (R10907, EC 1.1.1.363). Catalysed by glucose-6-phosphate 1-dehydrogenase: 101494735, 101495934, 101498020, 101503278, 101505505.
2) D-Glucono-1,5-lactone 6-phosphate <=> 6-Phospho-D-gluconate. D-Glucono-1,5-lactone 6-phosphate + H2O <=> 6-Phospho-D-gluconate (R02035, EC 3.1.1.31). Catalysed by 6-phosphogluconolactonase: 101492815, 101501393, 101506419, 101506745.
3) 6-Phospho-D-gluconate <=> D-Ribulose 5-phosphate. 6-Phospho-D-gluconate + NADP+ <=> D-Ribulose 5-phosphate + CO2 + NADPH + H+ (R01528, EC 1.1.1.44). Catalysed by 6-phosphogluconate dehydrogenase: 101506872, 101509898. Alternatively: 6-Phospho-D-gluconate + NAD+ <=> D-Ribulose 5-phosphate + CO2 + NADH + H+ (R10221, EC 1.1.1.343). Catalysed by 6-phosphogluconate dehydrogenase: 101506872, 101509898.
4) D-Ribulose 5-phosphate <=> D-Xylulose 5-phosphate. Reaction R01529 (101489323, 101490106, 101491133, 101501537), as in step 13 of module M00165.
5) From the product of step 3: D-Ribulose 5-phosphate <=> D-Ribose 5-phosphate. Reaction R01056 (101494582, 101498920, 101515148), as in step 12 of module M00165.
6) D-Ribose 5-phosphate + D-Xylulose 5-phosphate <=> Sedoheptulose 7-phosphate + D-Glyceraldehyde 3-phosphate. Reaction R01641 (101500139, 101511760), as in step 11 of module M00165.
7) Sedoheptulose 7-phosphate + D-Glyceraldehyde 3-phosphate <=> D-Erythrose 4-phosphate + D-Fructose 6-phosphate. Reaction R08575 (101500332, 101501711, 101507457), as in step 9 of module M00165.
8) D-Erythrose 4-phosphate + D-Xylulose 5-phosphate <=> D-Fructose 6-phosphate + D-Glyceraldehyde 3-phosphate. Reaction R01067 (101500139, 101511760), as in step 7 of module M00165.
9) D-Fructose 6-phosphate <=> alpha-D-Glucose 6-phosphate. alpha-D-Glucose 6-phosphate <=> D-Fructose 6-phosphate (R13199, EC 5.3.1.9). Catalysed by glucose-6-phosphate isomerase: 101497574, 101502187.
10) alpha-D-Glucose 6-phosphate <=> beta-D-Glucose 6-phosphate (R02739, EC 5.1.3.15, 5.3.1.9). Catalysed by glucose-6-phosphate 1-epimerase: 101499665, 101502282, 101506058, 101506359, 101508799, 101510208; glucose-6-phosphate isomerase: 101497574, 101502187.

C4-dicarboxylic acid cycle, NAD - malic enzyme type (module M00171, complete in this genome)
1) Phosphoenolpyruvate <=> Oxaloacetate. Orthophosphate + Oxaloacetate <=> H2O + Phosphoenolpyruvate + CO2 (R00345, EC 4.1.1.31). Catalysed by phosphoenolpyruvate carboxylase: 101494422, 101496857, 101497901, 101500264, 101510288, 101514127.
2) Oxaloacetate <=> L-Aspartate. L-Aspartate + 2-Oxoglutarate <=> Oxaloacetate + L-Glutamate (R00355, EC 2.6.1.1). Catalysed by aspartate aminotransferase, cytoplasmic: 101506203; aspartate aminotransferase, mitochondrial: 101504941.
3) L-Aspartate <=> Oxaloacetate. Reaction R00355 (101506203, 101504941), as in step 2 of module M00171.
4) Oxaloacetate <=> (S)-Malate. (S)-Malate + NAD+ <=> Oxaloacetate + NADH + H+ (R00342, EC 1.1.1.37). Catalysed by malate dehydrogenase: 101498271, 101501958, 101507693; malate dehydrogenase: 101496231, 101499744, 101504640, 101508185.
5) (S)-Malate <=> Pyruvate. (S)-Malate + NAD+ <=> Pyruvate + CO2 + NADH + H+ (R00214, EC 1.1.1.39). Catalysed by malate dehydrogenase (decarboxylating): 101495744, 101498557, 101512359.
6) Pyruvate <=> L-Alanine. L-Alanine + 2-Oxoglutarate <=> Pyruvate + L-Glutamate (R00258, EC 2.6.1.2). Catalysed by alanine transaminase: 101489034; glutamate--glyoxylate aminotransferase: 101508288.
7) L-Alanine <=> Pyruvate. Reaction R00258 (101489034, 101508288), as in step 6 of module M00171.
8) Pyruvate <=> Phosphoenolpyruvate. ATP + Pyruvate + Orthophosphate <=> AMP + Phosphoenolpyruvate + Diphosphate (R00206, EC 2.7.9.1). Catalysed by pyruvate, orthophosphate dikinase: 101513536.

C4-dicarboxylic acid cycle, NADP - malic enzyme type (module M00172, complete in this genome)
1) Phosphoenolpyruvate <=> Oxaloacetate. Reaction R00345 (101494422, 101496857, 101497901, 101500264, 101510288, 101514127), as in step 1 of module M00171.
2) Oxaloacetate <=> (S)-Malate. (S)-Malate + NADP+ <=> Oxaloacetate + NADPH + H+ (R00343, EC 1.1.1.82). Catalysed by malate dehydrogenase (NADP+): 101499870.
3) (S)-Malate <=> Pyruvate + CO2. (S)-Malate + NADP+ <=> Pyruvate + CO2 + NADPH + H+ (R00216, EC 1.1.1.40). Catalysed by malate dehydrogenase (oxaloacetate-decarboxylating)(NADP+): 101494618, 101501918, 101510396, 101515384.
4) Pyruvate <=> Phosphoenolpyruvate. Reaction R00206 (101513536), as in step 8 of module M00171.

Assimilatory nitrate reduction, nitrate => ammonia (module M00531, complete in this genome)
1) Nitrate <=> Nitrite. Nitrite + NAD+ + H2O <=> Nitrate + NADH + H+ (R00794, EC 1.7.1.1, 1.7.1.2). Catalysed by nitrate reductase (NAD(P)H): 101498580, 101509314. Alternatively: Nitrite + NADP+ + H2O <=> Nitrate + NADPH + H+ (R00796, EC 1.7.1.2, 1.7.1.3). Catalysed by nitrate reductase (NAD(P)H): 101498580, 101509314.
2) Nitrite <=> Ammonia. Ammonia + 2 H2O + 6 Oxidized ferredoxin <=> Nitrite + 6 Reduced ferredoxin + 6 H+ (R00790, EC 1.7.7.1). Catalysed by ferredoxin-nitrite reductase: 101501715.

Further reactions
- Acetyl-CoA <=> Malonyl-CoA. ATP + Acetyl-CoA + HCO3- <=> ADP + Orthophosphate + Malonyl-CoA (R00742, EC 6.4.1.2). Catalysed by acetyl-CoA carboxylase, biotin carboxylase subunit: 101505461; acetyl-CoA carboxylase carboxyl transferase subunit alpha: 101514765; acetyl-CoA carboxylase carboxyl transferase subunit beta: accD (6797490); acetyl-CoA carboxylase biotin carboxyl carrier protein: 101488597, 101496375, 101507139; acetyl-CoA carboxylase / biotin carboxylase 1: 101511239.
- 3-Hydroxypropionyl-CoA <=> Propenoyl-CoA. 3-Hydroxypropionyl-CoA <=> Propenoyl-CoA + H2O (R03045, EC 4.2.1.17). Catalysed by enoyl-CoA hydratase: 101501633.
- Succinate <=> Fumarate. Quinone + Succinate <=> Hydroquinone + Fumarate (R02164, EC 1.3.5.1). Catalysed by succinate dehydrogenase (ubiquinone) flavoprotein subunit: 101500295, 101513215; succinate dehydrogenase (ubiquinone) iron-sulfur subunit: 101492705; succinate dehydrogenase (ubiquinone) cytochrome b560 subunit: 101495449; succinate dehydrogenase (ubiquinone) subunit 4: 101509193.
- Fumarate <=> (S)-Malate. (S)-Malate <=> Fumarate + H2O (R01082, EC 4.2.1.2). Catalysed by fumarate hydratase, class II: 101512712.
- Succinate semialdehyde <=> 4-Hydroxybutanoic acid. 4-Hydroxybutanoic acid + NADP+ <=> Succinate semialdehyde + H+ + NADPH (R09281, EC 1.1.1.-). Catalysed by glyoxylate/succinic semialdehyde reductase: 101513225, 101513729.
- Crotonoyl-CoA <=> (S)-3-Hydroxybutanoyl-CoA. (S)-3-Hydroxybutanoyl-CoA <=> Crotonoyl-CoA + H2O (R03026, EC 4.2.1.17). Catalysed by enoyl-CoA hydratase: 101501633.
- Acetoacetyl-CoA <=> Acetyl-CoA. 2 Acetyl-CoA <=> CoA + Acetoacetyl-CoA (R00238, EC 2.3.1.9). Catalysed by acetyl-CoA C-acetyltransferase: 101489491, 101495161.
- 2-Oxoglutarate <=> Isocitrate. Isocitrate + NADP+ <=> 2-Oxoglutarate + CO2 + NADPH + H+ (R00267, EC 1.1.1.42). Catalysed by isocitrate dehydrogenase: 101490341, 101490353, 101498989.
- Isocitrate <=> cis-Aconitate. Isocitrate <=> cis-Aconitate + H2O (R01900, EC 4.2.1.3). Catalysed by aconitate hydratase: 101495121, 101507957, 101515627.
- cis-Aconitate <=> Citrate. Citrate <=> cis-Aconitate + H2O (R01325, EC 4.2.1.3). Catalysed by aconitate hydratase: 101495121, 101507957, 101515627.
- Citrate <=> Acetyl-CoA. ATP + Citrate + CoA <=> ADP + Orthophosphate + Acetyl-CoA + Oxaloacetate (R00352, EC 2.3.3.8). Catalysed by ATP citrate (pro-S)-lyase: 101493140, 101498978, 101501008, 101502593.
- Oxaloacetate + Acetyl-CoA <=> Citrate. Citrate + CoA <=> Acetyl-CoA + H2O + Oxaloacetate (R00351, EC 2.3.3.1). Catalysed by citrate synthase: 101498014, 101500149, 101508357.
- Isocitrate <=> Oxalosuccinate. Isocitrate + NADP+ <=> Oxalosuccinate + NADPH + H+ (R01899, EC 1.1.1.42). Catalysed by isocitrate dehydrogenase: 101490341, 101490353, 101498989.
- Oxalosuccinate <=> 2-Oxoglutarate. Oxalosuccinate <=> 2-Oxoglutarate + CO2 (R00268, EC 1.1.1.42). Catalysed by isocitrate dehydrogenase: 101490341, 101490353, 101498989.
- 2-Oxoglutarate <=> L-Glutamate. L-Glutamate + NADP+ + H2O <=> 2-Oxoglutarate + Ammonia + NADPH + H+ (R00248, EC 1.4.1.3, 1.4.1.4). Catalysed by glutamate dehydrogenase (NAD(P)+): 101490229, 101493573, 101498663, 101506382, 101510431; glutamate dehydrogenase (NADP+): 101498332.
- 2-Oxoadipate <=> (R)-2-Hydroxyglutarate. 2-Oxoadipate + Oxygen <=> (R)-2-Hydroxyglutarate + CO2 (R13011, EC 1.13.11.93). Catalysed by 2-oxoadipate dioxygenase/decarboxylase: 101503679.
- Glycine <=> L-Serine. 5,10-Methylenetetrahydrofolate + Glycine + H2O <=> Tetrahydrofolate + L-Serine (R00945, EC 2.1.2.1). Catalysed by glycine hydroxymethyltransferase: 101491885, 101493761, 101497644, 101505991, 101507995, 101510206, 101512432, 101514249.
- L-Serine <=> Hydroxypyruvate. L-Serine + Glyoxylate <=> Hydroxypyruvate + Glycine (R00588, EC 2.6.1.45). Catalysed by alanine-glyoxylate transaminase / serine-glyoxylate transaminase / serine-pyruvate transaminase: 101491355, 101510661.
- Hydroxypyruvate <=> D-Glycerate. D-Glycerate + NAD+ <=> Hydroxypyruvate + NADH + H+ (R01388, EC 1.1.1.29, 1.1.1.81). Catalysed by glycerate dehydrogenase: 101496862; glyoxylate/hydroxypyruvate reductase: 101492269, 101500702, 101509700.
- 2-Phospho-D-glycerate <=> Phosphoenolpyruvate. 2-Phospho-D-glycerate <=> Phosphoenolpyruvate + H2O (R00658, EC 4.2.1.11). Catalysed by enolase 1/2/3: 101489467, 101497047, 101499647, 101509171.
- 5-Carboxy-2-pentenoyl-CoA <=> (3S)-3-Hydroxyadipyl-CoA. 5-Carboxy-2-pentenoyl-CoA + H2O <=> (3S)-3-Hydroxyadipyl-CoA (R06942, EC 4.2.1.17). Catalysed by enoyl-CoA hydratase: 101501633.
- (3S)-3-Hydroxyadipyl-CoA <=> 3-Oxoadipyl-CoA. (3S)-3-Hydroxyadipyl-CoA + NAD+ <=> 3-Oxoadipyl-CoA + NADH + H+ (R06941, EC 1.1.1.157). Catalysed by 3-hydroxybutyryl-CoA dehydrogenase: 101496702.
- Acetate <=> Acetyl-CoA. ATP + Acetate + CoA <=> AMP + Diphosphate + Acetyl-CoA (R00235, EC 6.2.1.1). Catalysed by acetyl-CoA synthetase: 101494555; acetate/butyrate---CoA ligase: 101508595.
- Formate + Tetrahydrofolate <=> 10-Formyltetrahydrofolate. Tetrahydrofolate + Formate + ATP <=> ADP + Orthophosphate + 10-Formyltetrahydrofolate (R00943, EC 6.3.4.3). Catalysed by formate--tetrahydrofolate ligase: 101512635.
- 5,10-Methylenetetrahydrofolate <=> 5-Methyltetrahydrofolate. 5-Methyltetrahydrofolate + NAD+ <=> 5,10-Methylenetetrahydrofolate + NADH + H+ (R07168, EC 1.5.1.54). Catalysed by methylenetetrahydrofolate reductase (NADH): 101515209.
- (2R)-3-Sulfolactate <=> 3-Sulfopyruvate. (2R)-3-Sulfolactate + NAD+ <=> 3-Sulfopyruvate + NADH + H+ (R07136, EC 1.1.1.37). Catalysed by malate dehydrogenase: 101498271, 101501958, 101507693; malate dehydrogenase: 101496231, 101499744, 101504640, 101508185.
- L-Aspartate <=> 4-Phospho-L-aspartate. ATP + L-Aspartate <=> ADP + 4-Phospho-L-aspartate (R00480, EC 2.7.2.4). Catalysed by aspartate kinase: 101505311, 101512626; bifunctional aspartokinase / homoserine dehydrogenase 1: 101495466, 101496985.
- 4-Phospho-L-aspartate <=> L-Aspartate 4-semialdehyde. L-Aspartate 4-semialdehyde + Orthophosphate + NADP+ <=> 4-Phospho-L-aspartate + NADPH + H+ (R02291, EC 1.2.1.11). Catalysed by aspartate-semialdehyde dehydrogenase: 101515682.
- 3-Oxopropanoate <=> Acetyl-CoA. 3-Oxopropanoate + CoA + NAD+ <=> Acetyl-CoA + CO2 + NADH + H+ (R00705, EC 1.2.1.18, 1.2.1.27). Catalysed by malonate-semialdehyde dehydrogenase (acetylating) / methylmalonate-semialdehyde dehydrogenase: 101490310.
- 3-Oxopropanoate <=> Acetyl-CoA. 3-Oxopropanoate + CoA + NADP+ <=> Acetyl-CoA + CO2 + NADPH + H+ (R00706, EC 1.2.1.18). Catalysed by malonate-semialdehyde dehydrogenase (acetylating) / methylmalonate-semialdehyde dehydrogenase: 101490310.
- D-Fructose 6-phosphate <=> D-Fructose 1,6-bisphosphate. ATP + D-Fructose 6-phosphate <=> ADP + D-Fructose 1,6-bisphosphate (R00756, EC 2.7.1.11). Catalysed by 6-phosphofructokinase 1: 101488978, 101491465, 101492135, 101497369, 101498436, 101502189, 101502220, 101512819, 101514136.
- Oxaloacetate <=> Phosphoenolpyruvate. ATP + Oxaloacetate <=> ADP + Phosphoenolpyruvate + CO2 (R00341, EC 4.1.1.49). Catalysed by phosphoenolpyruvate carboxykinase (ATP): 101503695, 101505828.
- Sulfate <=> Adenylyl sulfate. ATP + Sulfate <=> Diphosphate + Adenylyl sulfate (R00529, EC 2.7.7.4). Catalysed by 3'-phosphoadenosine 5'-phosphosulfate synthase: 101497289, 101503110.
- Adenylyl sulfate <=> 3'-Phosphoadenylyl sulfate. ATP + Adenylyl sulfate <=> ADP + 3'-Phosphoadenylyl sulfate (R00509, EC 2.7.1.25). Catalysed by adenylylsulfate kinase: 101492146, 101506675, 101507678; 3'-phosphoadenosine 5'-phosphosulfate synthase: 101497289, 101503110.
- Sulfite <=> Hydrogen sulfide. Hydrogen sulfide + 6 Oxidized ferredoxin + 3 H2O <=> Sulfite + 6 Reduced ferredoxin + 6 H+ (R00859, EC 1.8.7.1). Catalysed by sulfite reductase (ferredoxin): 101496235.
- Acetaldehyde <=> Acetate. Acetaldehyde + NAD+ + H2O <=> Acetate + NADH + H+ (R00710, EC 1.2.1.3). Catalysed by aldehyde dehydrogenase (NAD+): 101490532, 101491914, 101492709, 101497113, 101505038, 101510937, 101511680, 101511819, 101515558; aldehyde dehydrogenase family 7 member A1: 101513733.
- Glycolate <=> Glyoxylate. Glycolate + NADP+ <=> Glyoxylate + NADPH + H+ (R00465, EC 1.1.1.79). Catalysed by glyoxylate/hydroxypyruvate reductase: 101492269, 101500702, 101509700; glyoxylate/succinic semialdehyde reductase: 101513225, 101513729.
- Glycolate <=> Glyoxylate. Glycolate + Oxygen <=> Glyoxylate + Hydrogen peroxide (R00475, EC 1.1.3.15). Catalysed by (S)-2-hydroxy-acid oxidase: 101496437, 101506543, 101506877, go (101512458).
- Glycolate <=> Glyoxylate. Glycolate + NAD+ <=> Glyoxylate + NADH + H+ (R00717, EC 1.1.1.29). Catalysed by glycerate dehydrogenase: 101496862.
- 3-Hydroxypropanoate <=> 3-Oxopropanoate. 3-Hydroxypropanoate + NAD+ <=> 3-Oxopropanoate + NADH + H+ (R01608, EC 1.1.1.59). Catalysed by 3-hydroxyisobutyrate/3-hydroxypropionate dehydrogenase: 101500780.
- Succinate <=> Succinyl-CoA. ITP + Succinate + CoA <=> IDP + Orthophosphate + Succinyl-CoA (R00727, EC 6.2.1.4). Catalysed by succinyl-CoA synthetase alpha subunit: 101490583; succinyl-CoA synthetase beta subunit: 101493504.
- Fumarate + Acetoacetate <=> 4-Fumarylacetoacetate. Acetoacetate + Fumarate <=> 4-Fumarylacetoacetate + H2O (R01364, EC 3.7.1.2). Catalysed by fumarylacetoacetase: 101492789.
- (S)-Malate <=> Glyoxylate. (S)-Malate + CoA <=> Acetyl-CoA + H2O + Glyoxylate (R00472, EC 2.3.3.9). Catalysed by malate synthase: 101508718.
- Pyruvate <=> Phosphoenolpyruvate. ATP + Pyruvate <=> ADP + Phosphoenolpyruvate (R00200, EC 2.7.1.40). Catalysed by pyruvate kinase: 101488733, 101489730, 101496170, 101498888, 101501339, 101503841, 101509391, 101509508, 101509608, 101511963, 101512229, 101512861.
- Pyruvate <=> Acetyl-CoA. Pyruvate + CoA + NAD+ <=> Acetyl-CoA + CO2 + NADH + H+ (R00209, EC 1.2.1.104). Catalysed by pyruvate dehydrogenase E1 component subunit alpha: 101493141, 101497839, 101502752, 101514768; pyruvate dehydrogenase E1 component subunit beta: 101502417, 101507207; dihydrolipoyl dehydrogenase: 101489871, 101491485, 101506895; pyruvate dehydrogenase E2 component (dihydrolipoyllysine-residue acetyltransferase): 101488516, 101492264, 101502335, 101509180.
- (S)-3-Hydroxybutanoyl-CoA <=> Acetoacetyl-CoA. (S)-3-Hydroxybutanoyl-CoA + NADP+ <=> Acetoacetyl-CoA + NADPH + H+ (R01976, EC 1.1.1.157). Catalysed by 3-hydroxybutyryl-CoA dehydrogenase: 101496702.
- L-Glutamate <=> L-Glutamine. 2 L-Glutamate + 2 Oxidized ferredoxin <=> L-Glutamine + 2-Oxoglutarate + 2 Reduced ferredoxin + 2 H+ (R00021, EC 1.4.7.1). Catalysed by glutamate synthase (ferredoxin): 101506279.
- L-Glutamate <=> L-Glutamine. 2 L-Glutamate + NAD+ <=> L-Glutamine + 2-Oxoglutarate + NADH + H+ (R00093, EC 1.4.1.14). Catalysed by glutamate synthase (NADH): 101509615.
- L-Glutamate <=> 2-Oxoglutarate. L-Glutamate + NAD+ + H2O <=> 2-Oxoglutarate + Ammonia + NADH + H+ (R00243, EC 1.4.1.3). Catalysed by glutamate dehydrogenase (NAD(P)+): 101490229, 101493573, 101498663, 101506382, 101510431.
- 2-Oxoglutarate <=> Succinyl-CoA. 2-Oxoglutarate + CoA + NAD+ <=> Succinyl-CoA + CO2 + NADH + H+ (R08549, EC 1.2.1.105). Catalysed by 2-oxoglutarate dehydrogenase E1 component: 101492202, 101512380; dihydrolipoyl dehydrogenase: 101489871, 101491485, 101506895; 2-oxoglutarate dehydrogenase E2 component (dihydrolipoamide succinyltransferase): 101509571.
- L-Glutamate <=> 4-Aminobutanoate. L-Glutamate <=> 4-Aminobutanoate + CO2 (R00261, EC 4.1.1.15). Catalysed by glutamate decarboxylase: 101493333, 101507151, 101507582.
- 4-Aminobutanoate <=> Succinate semialdehyde. 4-Aminobutanoate + Pyruvate <=> Succinate semialdehyde + L-Alanine (R10178, EC 2.6.1.96). Catalysed by 4-aminobutyrate---pyruvate transaminase: 101512659.
- L-Glutamate <=> L-Glutamyl-tRNA(Glu). tRNA(Glu) + L-Glutamate + ATP <=> L-Glutamyl-tRNA(Glu) + Diphosphate + AMP (R05578, EC 6.1.1.17). Catalysed by glutamyl-tRNA synthetase: 101494009, 101506184, 101507696.
- L-Glutamyl-tRNA(Glu) <=> (S)-4-Amino-5-oxopentanoate. L-Glutamyl-tRNA(Glu) + NADPH + H+ <=> (S)-4-Amino-5-oxopentanoate + tRNA(Glu) + NADP+ (R04109, EC 1.2.1.70). Catalysed by glutamyl-tRNA reductase: 101490935, 101493972, 101495614.
- (S)-4-Amino-5-oxopentanoate <=> 5-Aminolevulinate. 5-Aminolevulinate <=> (S)-4-Amino-5-oxopentanoate (R02272, EC 5.4.3.8). Catalysed by glutamate-1-semialdehyde 2,1-aminomutase: 101493324.
- 5-Aminolevulinate <=> Porphobilinogen. 2 5-Aminolevulinate <=> Porphobilinogen + 2 H2O (R00036, EC 4.2.1.24). Catalysed by porphobilinogen synthase: 101513506.
- Porphobilinogen <=> Hydroxymethylbilane. 4 Porphobilinogen + H2O <=> Hydroxymethylbilane + 4 Ammonia (R00084, EC 2.5.1.61). Catalysed by hydroxymethylbilane synthase: 101507842.
- Hydroxymethylbilane <=> Uroporphyrinogen III. Hydroxymethylbilane <=> Uroporphyrinogen III + H2O (R03165, EC 4.2.1.75). Catalysed by uroporphyrinogen-III synthase: 101495674.
- Uroporphyrinogen III <=> Precorrin 2. 2 S-Adenosyl-L-methionine + Uroporphyrinogen III <=> 2 S-Adenosyl-L-homocysteine + Precorrin 2 (R03194, EC 2.1.1.107). Catalysed by uroporphyrin-III C-methyltransferase: 101512457.
